One subsystem of Diaphorobacter-nitroreducens (paromita98/RECONSTRUCTION-OF-GENOME-SCALE-METABOLIC-MODEL), a genome-scale metabolic model of Diaphorobacter nitroreducens: 6 reactions and 5 genes.

1. N2-Acetyl-L-ornithine amidohydrolase, EC 3.5.1.16
   H2O + N-Acetylornithine <=> Acetate + Ornithine  (cytosol)
   KEGG R00669; MetaNetX MNXR95377

2. N-acetyl-L-citrulline amidohydrolase, EC 3.5.1.16
   H2O + N-Acetyl-L-citrulline <=> Citrulline + Acetate  (cytosol)

3. N2-Acetyl-L-ornithine:2-oxoglutarate aminotransferase, EC 2.6.1.11, 2.6.1.69
   2-Oxoglutarate + N-Acetylornithine <=> L-Glutamate + 2-Acetamido-5-oxopentanoate  (cytosol)
   Genes: NZ_CP016278_1_959957_961117
   KEGG R02283; MetaNetX MNXR95388

4. Acetyl-CoA:L-glutamate N-acetyltransferase, EC 2.3.1.1
   L-Glutamate + Acetyl-CoA => H+ + CoA + N-Acetyl-L-glutamate  (cytosol)
   Genes: NZ_CP016278_1_1410153_1411472 or NZ_CP016278_1_2383506_2382280
   KEGG R00259; MetaNetX MNXR95259

5. ATP:N-acetyl-L-glutamate 5-phosphotransferase, EC 2.7.2.8
   ATP + N-Acetyl-L-glutamate <=> ADP + n-acetylglutamyl-phosphate  (cytosol)
   Genes: NZ_CP016278_1_2643474_2642593
   KEGG R02649; MetaNetX MNXR95256

6. N-acetyl-L-glutamate-5-semialdehyde:NADP+ 5-oxidoreductase (phosphrylating), EC 1.2.1.38
   Phosphate + NADP + 2-Acetamido-5-oxopentanoate <=> H+ + NADPH + n-acetylglutamyl-phosphate  (cytosol)
   Genes: NZ_CP016278_1_3365761_3364838
   KEGG R03443; MetaNetX MNXR95530

Subsystem: L-ornithine biosynthesis I